1549855.20 (emmamglass/ProbioticsAndWomensHealth): Valine, leucine and isoleucine degradation
Organism: Haematospirillum jordaniae
19 reactions and 16 genes.
The model file names no subsystems; reactions are grouped by the subsystem or pathway that their identifiers have in BiGG, VMH, KEGG or MetaCyc, so a group may be only a fragment of its pathway.
Identifiers like hjo:AY555_08130 are KEGG genes, often of other species, which seem to stand in for this genome's matching genes.

- Methacrylyl-CoA + H2O <-> (S)-3-Hydroxyisobutyryl-CoA in the cytosol. (S)-3-Hydroxyisobutyryl-CoA hydro-lyase (EC 4.2.1.17), encoded by hjo:AY555_08130 or hjo:AY555_04425 or dex:HWD60_13890 or pagr:E2H98_11080.
- 2-methyl-3-hydroxy-butyryl-CoA <-> Tiglyl-CoA + H2O in the cytosol. Unsaturated Acyl-Coa Hydratase (EC 4.2.1.17), encoded by hjo:AY555_08130 or hjo:AY555_04425 or dex:HWD60_13890 or pagr:E2H98_11080.
- L-methylmalonyl-CoA <-> Succinyl-CoA in the cytosol. (R)-Methylmalonyl-Coa Coa-Carbonylmutase (EC 5.4.99.2), encoded by hjo:AY555_07355 or hjo:AY555_07360.
- NAD + 2-methyl-3-hydroxy-butyryl-CoA <-> NADH + H+ + 2-Methylacetoacetyl-CoA in the cytosol. (2S,3S)-3-hydroxy-2-methylbutanoyl-CoA:NAD+ oxidoreductase (EC 1.1.1.178, 1.1.1.35), encoded by pagr:E2H98_11080 or apac:S7S_05705.
- 2-Methylacetoacetyl-CoA + CoA <-> Acetyl-CoA + Propionyl-CoA in the cytosol. Acetyl-Coa C-Acyltransferase (EC 2.3.1.16, 2.3.1.9), encoded by hjo:AY555_07145.
- Propionyl-CoA + H2CO3 + ATP -> D-methylmalonyl-CoA + ADP + Phosphate + H+ in the cytosol. Propionyl-Coa Carboxylase (EC 6.4.1.3), encoded by hjo:AY555_09000 or hjo:AY555_08995.
- L-methylmalonyl-CoA <-> D-methylmalonyl-CoA in the cytosol. Methylmalonyl-Coa Epimerase (EC 5.1.99.1), encoded by hjo:AY555_08675.
- (2R)-3-hydroxy-2-methylpropanoate + NAD <-> (2S)-2-methyl-3-oxopropanoate + NADH + H+ in the cytosol. 3-Hydroxy-2-methylpropanoate:NAD+ oxidoreductase (EC 1.1.1.31, 1.1.1.35), encoded by pagr:E2H98_11080.
- Isovaleryl-CoA + FAD <-> FADH2 + Dimethylacryloyl-CoA in the cytosol. Isovaleryl-Coa Dehydrogenase (EC 1.3.8.4, 1.3.99.10, 1.3.99.3), encoded by rpt:Rpal_0885 or pgv:SL003B_3293.
- Dimethylacryloyl-CoA + H2O <-> 3-Hydroxyisovaleryl-CoA in the cytosol. Enoyl-Coa Hydratase, 3-Hydroxyisovaleryl-Coa Forming (EC 4.2.1.17), encoded by hjo:AY555_08130 or hjo:AY555_04425 or dex:HWD60_13890 or pagr:E2H98_11080.
- L-Valine + H2O + NAD <-> NADH + NH3 + H+ + 3-Methyl-2-oxobutanoate in the cytosol. L-Valine:NAD+ oxidoreductase(deaminating) (EC 1.4.1.-, 1.4.1.23, 1.4.1.9), encoded by hjo:AY555_04735.
- TPP + H+ + 3-Methyl-2-oxobutanoate <-> CO2 + 2-Methyl-1-hydroxypropyl-TPP in the cytosol. 3-methyl-2-oxobutanoate dehydrogenase (EC 1.2.4.4), encoded by sta:STHERM_c19760.
- 2-Methyl-1-hydroxypropyl-TPP + Lipoamide <-> TPP + S-(2-Methylpropionyl)-dihydrolipoamide in the cytosol. 3-methyl-2-oxobutanoate dehydrogenase, 2-Methyl-1-hydroxypropyl-ThPP transforming (EC 1.2.4.4), encoded by sta:STHERM_c19760.
- 4MOP + TPP + H+ <-> 3-Methyl-1-hydroxybutyl-TPP + CO2 in the cytosol. 3-methyl-2-oxobutanoate dehydrogenase, 4-Methyl-2-oxopentanoate transforming (EC 1.2.4.4), encoded by sta:STHERM_c19760.
- 3MOP + TPP + H+ <-> 2-Methyl-1-hydroxybutyl-TPP + CO2 in the cytosol. 3-methyl-2-oxobutanoate dehydrogenase, 3-Methyl-2-oxopentanoate transforming (EC 1.2.4.4), encoded by sta:STHERM_c19760.
- 2-Oxoglutarate + L-Valine <-> L-Glutamate + 3-Methyl-2-oxobutanoate in the cytosol. Valine Transaminase (EC 2.6.1.42, 2.6.1.6), encoded by hjo:AY555_05570.
- 2-Oxoglutarate + L-Isoleucine <-> L-Glutamate + 3MOP in the cytosol. Isoleucine Transaminase (EC 2.6.1.42), encoded by hjo:AY555_05570.
- 2-Oxoglutarate + L-Leucine <-> L-Glutamate + 4MOP in the cytosol. BRANCHED-CHAINAMINOTRANSFERLEU-RXN (EC 2.6.1.42, 2.6.1.6, 2.6.1.67), encoded by hjo:AY555_05570.
- L-Leucine + H2O + NAD <-> 4MOP + NADH + NH3 + H+ in the cytosol. L-leucine:NAD+ oxidoreductase(deaminating) (EC 1.4.1.9), encoded by hjo:AY555_04735.